Selenocompound metabolism in Desulfobacca acetoxidans (strain ATCC 700848 / DSM 11109 / ASRB2)
Subsystem of Path2Models BMID000000140546, a genome-scale metabolic model of Desulfobacca acetoxidans (strain ATCC 700848 / DSM 11109 / ASRB2). It holds 8 reactions and 9 genes.
The model assigns no subsystems; reactions are grouped by the KEGG pathway of their KEGG reaction, so a group may be only a fragment of its pathway. Arrows are two-way because the pipeline did not curate directions.

- 2 H(+) + 3 H2O + 3 NADP(+) + hydrogen selenide <-> 5 H(+) + selenous acid + 3 NADPH in the intracellular. Hydrogen selenide:NADP+ oxidoreductase (EC 1.8.1.2, 1.8.1.9), encoded by Desac_0169.
- H(+) + selenous acid + 4 glutathione <-> glutathione disulfide(2-) + 3 H2O + selenodiglutathione(2-) in the intracellular. R09367, no gene assigned.
- H2O + ATP + hydrogen selenide <-> H(+) + selenophosphate + AMP + phosphate in the intracellular. ATP:selenide, water phosphotransferase (EC 2.7.9.3), encoded by Desac_0460 or MetaCyc_GHK9_467_MONOMER.
- H(+) + phosphate + L-selenocysteinyl-tRNA(Sec) <-> selenophosphate + L-seryl-tRNA(Sec) in the intracellular. selenophosphate:L-seryl-tRNASec selenium transferase (EC 2.9.1.1), encoded by Desac_0920 or MetaCyc_GHK9_935_MONOMER.
- NH4(+) + 2-oxobutanoate + methylselenol <-> L-selenomethionine + H2O in the intracellular. Selenomethionine methanethiol-lyase (deaminating) (EC 4.4.1.1, 4.4.1.11), encoded by Desac_2769.
- diphosphate(3-) + AMP + Sem-tRNA(Met) <-> L-selenomethionine + ATP + tRNA(Met) in the intracellular. Selenomethionine:tRNAMet ligase (AMP-forming) (EC 6.1.1.10), encoded by Desac_1522.
- 2 H(+) + selenic acid + ATP <-> 2 H(+) + diphosphate(3-) + adenosine 5'-phosphoselenate in the intracellular. ATP:selenate adenylyltransferase (EC 2.7.7.4), encoded by Desac_0738 or MetaCyc_GHK9_749_MONOMER.
- 2 H2O + 2 NADP(+) + methylselenol <-> 2 H(+) + Methylselenic acid + 2 NADPH in the intracellular. methaneselenol:NADP+ oxidoreductase (EC 1.8.1.9), encoded by Desac_0169.